Transport, Inner Membrane in Synechococcus elongatus PCC 7942 = FACHB-805
Subsystem of iMS837_ALA_acetate (SBGlab/GEM-Synechococcus-elongatus-PCC-7942-iMS837), a genome-scale metabolic model of Synechococcus elongatus PCC 7942 = FACHB-805. It holds 12 reactions and 28 genes.
The model file names no subsystems; reactions are grouped by the subsystem or pathway that their identifiers have in BiGG, VMH, KEGG or MetaCyc, so a group may be only a fragment of its pathway.

reaction | equation | compartment | EC | gene rule | PMID
H2CO3_NAt_syn: Sodium/bicarbonate symporter (SbtA) | HCO3- [periplasm] + Sodium [periplasm] <-> Sodium [cytosol] + HCO3- [cytosol] | several | - | Synpcc7942_1475 or Synpcc7942_0357 | -
BCT1_syn: Bicarbonate transport via ABC system (periplasm) | H2O [cytosol] + ATP [cytosol] + HCO3- [periplasm] -> Orthophosphate [cytosol] + ADP [cytosol] + HCO3- [cytosol] + H+ [cytosol] | several | - | Synpcc7942_1488 and Synpcc7942_1489 and Synpcc7942_1490 and Synpcc7942_1491 | -
H2Otpp: H2O transport via diffusion (periplasm) | H2O [periplasm] <-> H2O [cytosol] | several | - | - | -
NO3abcpp: Nitrate transport via ABC system (periplasm) | H2O [cytosol] + ATP [cytosol] + Nitrate [periplasm] -> Orthophosphate [cytosol] + ADP [cytosol] + H+ [cytosol] + Nitrate [cytosol] | several | 3.6.3.26 | Synpcc7942_1236 and Synpcc7942_1237 and Synpcc7942_1238 and Synpcc7942_1239 | -
Nat_Kpp: Sodium:potassium antiporter (periplasm to cytosol) | Sodium [cytosol] + Potassium [periplasm] -> Potassium [cytosol] + Sodium [periplasm] | several | - | Synpcc7942_1081 and Synpcc7942_1080 | -
CO2tpp: Carbon dioxide transport via diffusion (pps to cytosol) | CO2 [periplasm] <-> CO2 [cytosol] | several | - | - | -
DALAabcpp: D-alanine transport via ABC peptide transporter | H2O [cytosol] + ATP [cytosol] + D-Alanine [periplasm] -> Orthophosphate [cytosol] + ADP [cytosol] + H+ [cytosol] + D-Alanine [cytosol] | several | - | Synpcc7942_2236 and Synpcc7942_0822 and Synpcc7942_1169 and Synpcc7942_0445 and Synpcc7942_0821 and Synpcc7942_1305 | -
Htabcpp: Proton (H+) P-type ATPase (uptake, periplasm) | H+ [periplasm] + H2O [cytosol] + ATP [cytosol] -> Orthophosphate [cytosol] + ADP [cytosol] + 2 H+ [cytosol] | several | - | - | -
MNHNAtpp: Na+ export via NADPH dependent Mnh complex | Sodium [cytosol] + H+ [periplasm] + Plastoquinone-9 [cytosolic membrane] + NADPH [cytosol] -> Plastoquinol-9 [cytosolic membrane] + NADP+ [cytosol] + Sodium [periplasm] | several | - | Synpcc7942_1474 and Synpcc7942_1473 and Synpcc7942_1472 and Synpcc7942_1471 and Synpcc7942_1470 and Synpcc7942_1469 and Synpcc7942_1468 | -
PCXHtpp: H+ export PcxA | H+ [cytosol] -> H+ [periplasm] | several | - | Synpcc7942_0991 | -
CA2abcpp: Calcium transport via ABC system (periplasm) | H2O [cytosol] + ATP [cytosol] + Calcium [periplasm] -> Orthophosphate [cytosol] + Calcium [cytosol] + ADP [cytosol] + H+ [cytosol] | several | 3.6.3, 3.6.3.8 | Synpcc7942_1082 | -
CA2t2pp: Calcium (Ca+2) transport out via proton antiport (periplasm) | Calcium [cytosol] -> Calcium [periplasm] | several | - | Synpcc7942_0023 | -

Genes: Synpcc7942_1082, Synpcc7942_1475, Synpcc7942_0357, Synpcc7942_1488, Synpcc7942_1489, Synpcc7942_1490, Synpcc7942_1491, Synpcc7942_1236, Synpcc7942_1237, Synpcc7942_1238, Synpcc7942_1239, Synpcc7942_1081, Synpcc7942_1080, Synpcc7942_0023, Synpcc7942_2236, Synpcc7942_0822, Synpcc7942_1169, Synpcc7942_0445, Synpcc7942_0821, Synpcc7942_1305, Synpcc7942_1474, Synpcc7942_1473, Synpcc7942_1472, Synpcc7942_1471, Synpcc7942_1470, Synpcc7942_1469, Synpcc7942_1468, Synpcc7942_0991